Path2Models BMID000000142088: Reactions with no subsystem (part 2 of 3)
Organism: Chlamydia trachomatis L2b/LST
364 reactions and 152 genes.

123. MNXR64058_i, EC 1.1.1.100
   H(+) + a cis,cis-delta5,17-3-oxo-C36:2-[acp] + NADPH <-> a cis,cis-delta5,17-3-hydroxyC36:2[acp] + NADP(+)  (intracellular)
   Genes: MetaCyc_GJU4_251_MONOMER

124. MNXR64025_i, EC 1.1.1.100
   H(+) + a cis,cis-delta17,35-3-oxo-C54:2-[acp] + NADPH <-> a cis,cis-delta17,35-3-hydroxyC54:2-[acp] + NADP(+)  (intracellular)
   Genes: MetaCyc_GJU4_251_MONOMER

125. MNXR64037_i, EC 1.1.1.100
   H(+) + a cis,cis-delta9,21-3-oxo-C40:2-[acp] + NADPH <-> a cis,cis-delta9,21-3-hydroxyC40:2-[acp] + NADP(+)  (intracellular)
   Genes: MetaCyc_GJU4_251_MONOMER

126. MNXR64011_i, EC 1.1.1.100
   H(+) + a cis,cis-delta13,31-3-oxo-C50:2-[acp] + NADPH <-> a cis,cis-delta13,31-3-hydroxy C50:2-[acp] + NADP(+)  (intracellular)
   Genes: MetaCyc_GJU4_251_MONOMER

127. MNXR64052_i, EC 1.1.1.100
   H(+) + a cis-delta7-3-oxo-C26:1-[acp] + NADPH <-> a cis-delta7-3-hydroxyC26:1-[acp] + NADP(+)  (intracellular)
   Genes: MetaCyc_GJU4_251_MONOMER

128. MNXR64073_i, EC 1.1.1.100
   H(+) + a cis,cis-delta9,27-3-oxo-C46:2-[acp] + NADPH <-> a cis,cis-delta9,27-3-hydroxyC46:2-[acp] + NADP(+)  (intracellular)
   Genes: MetaCyc_GJU4_251_MONOMER

129. MNXR64065_i, EC 1.1.1.100
   H(+) + a cis,cis-delta15,27-3-oxo-C46:2-[acp] + NADPH <-> a cis,cis-delta15,27-3-hydroxyC46:2-[acp] + NADP(+)  (intracellular)
   Genes: MetaCyc_GJU4_251_MONOMER

130. MNXR64059_i, EC 1.1.1.100
   H(+) + a cis,cis-delta19,37-3-oxo-C56:2-[acp] + NADPH <-> a cis,cis-delta19,37-3-hydroxy-C56:2-[acp] + NADP(+)  (intracellular)
   Genes: MetaCyc_GJU4_251_MONOMER

131. MNXR64051_i, EC 1.1.1.100
   H(+) + a cis-delta15-3-oxo-C34:1-[acp] + NADPH <-> a cis-delta15-3-hydroxyC34:1-[acp] + NADP(+)  (intracellular)
   Genes: MetaCyc_GJU4_251_MONOMER

132. MNXR64039_i, EC 1.1.1.100
   H(+) + a cis-delta13-3-oxo-C32:1-[acp] + NADPH <-> a cis-delta13-3-hydroxyC32:1-[acp] + NADP(+)  (intracellular)
   Genes: MetaCyc_GJU4_251_MONOMER

133. MNXR23888_i, EC 1.1.1.100
   H(+) + a 3-oxo-petroslinoyl-[acp] + NADPH <-> a (R)-3-hydroxypetroselinoyl-[acp] + NADP(+)  (intracellular)
   Genes: MetaCyc_GJU4_251_MONOMER

134. MNXR23889_i, EC 4.2.1.-
   a petrosel-2-enoyl-[acp] + H2O <-> a (R)-3-hydroxypetroselinoyl-[acp]  (intracellular)

135. MNXR21506_i, EC 1.1.1.100
   H(+) + a 3-oxo-glutaryl-[acp] methyl ester + NADPH <-> a 3R-hydroxyglutaryl-[acp] methyl ester + NADP(+)  (intracellular)

136. MNXR21507_i, EC 4.2.1.59
   a 3R-hydroxyglutaryl-[acp] methyl ester <-> an enoylglutaryl-[acp] methyl ester + H2O  (intracellular)

137. MNXR23882_i, EC 1.1.1.100
   H(+) + NADPH + a 3-oxo-palmitoyl-[acp] <-> an (R)-3-hydroxypalmitoyl-[acp] + NADP(+)  (intracellular)
   Genes: MetaCyc_GJU4_251_MONOMER or MetaCyc_GJU4_863_MONOMER

138. MNXR20008_i, EC 4.2.1.59
   H2O + a trans hexadecenoyl-[acp] <-> an (R)-3-hydroxypalmitoyl-[acp]  (intracellular)
   Genes: MetaCyc_GJU4_863_MONOMER

139. MNXR23866_i, EC 1.3.1.39
   H(+) + NADPH + a trans hex-2-enoyl-[acp] <-> NADP(+) + a hexanoyl-[acp]  (intracellular)
   Genes: MetaCyc_GJU4_863_MONOMER

140. MNXR63793_i, EC 2.3.1.41
   H(+) + a hexanoyl-[acp] + malonyl-CoA <-> CoA + CO(2) + a 3-oxo-octanoyl-[acp]  (intracellular)
   Genes: MetaCyc_GJU4_863_MONOMER

141. MNXR23868_i, EC 1.1.1.100
   H(+) + NADPH + a 3-oxo-octanoyl-[acp] <-> a (R)-3-hydroxyoctanoyl-[acp] + NADP(+)  (intracellular)
   Genes: MetaCyc_GJU4_251_MONOMER or MetaCyc_GJU4_863_MONOMER

142. MNXR20007_i, EC 4.2.1.59
   H2O + a trans oct-2-enoyl-[acp] <-> a (R)-3-hydroxyoctanoyl-[acp]  (intracellular)
   Genes: MetaCyc_GJU4_863_MONOMER

143. MNXR23876_i, EC 1.3.1.39
   H(+) + NADPH + a trans dodec-2-enoyl-[acp] <-> NADP(+) + a dodecanoyl-[acp]  (intracellular)

144. MNXR63796_i, EC 2.3.1.41
   H(+) + a dodecanoyl-[acp] + malonyl-CoA <-> CoA + CO(2) + a 3-oxo-myristoyl-[acp]  (intracellular)
   Genes: MetaCyc_GJU4_863_MONOMER

145. MNXR63792_i, EC 2.3.1.41
   H(+) + a butyryl-[acp] + malonyl-CoA <-> CoA + CO(2) + a 3-oxo-hexanoyl-[acp]  (intracellular)
   Genes: MetaCyc_GJU4_863_MONOMER

146. MNXR23864_i, EC 1.1.1.100
   H(+) + NADPH + a 3-oxo-hexanoyl-[acp] <-> an (R)-3-hydroxyhexanoyl-[acp] + NADP(+)  (intracellular)
   Genes: MetaCyc_GJU4_251_MONOMER or MetaCyc_GJU4_863_MONOMER

147. MNXR23865_i, EC 4.2.1.59
   H2O + a trans hex-2-enoyl-[acp] <-> an (R)-3-hydroxyhexanoyl-[acp]  (intracellular)

148. MNXR62742_i, EC 1.1.1.100
   H(+) + NADPH + a 3-oxo-docosapentaenoyl [acp] <-> NADP(+) + 3R-hydroxy-docosapentaenoyl [acp]  (intracellular)
   Genes: MetaCyc_GJU4_251_MONOMER or MetaCyc_GJU4_863_MONOMER

149. MNXR23883_i, EC 1.3.1.39
   H(+) + NADPH + a trans hexadecenoyl-[acp] <-> a palmitoyl-[acp] + NADP(+)  (intracellular)

150. RXN3O-1803
   a palmitoyl-[acp] + a malonyl-[acp] <-> a 3-oxo-stearoyl-[acp] + CO(2) + holo-[acyl-carrier protein]  (intracellular)

151. MNXR36778_i, EC 2.3.1.179
   a 3-oxo-cis-vaccenoyl-[acp] + CO(2) + holo-[acyl-carrier protein] <-> a palmitoleoyl-[acp] + a malonyl-[acp]  (intracellular)

152. MNXR24531_i, EC 2.3.1.41
   CoA + CO(2) + a 3-oxo-behenoyl-[acp] <-> icosanoyl-CoA(4-) + a malonyl-[acp]  (intracellular)
   Genes: MetaCyc_GJU4_253_MONOMER or MetaCyc_GJU4_819_MONOMER

153. MNXR37885_i, EC 2.3.1.41
   CO(2) + a 3-oxo-palmitoyl-[acp] + holo-[acyl-carrier protein] <-> a myristoyl-[acp] + a malonyl-[acp]  (intracellular)

154. MNXR23880_i, EC 1.3.1.39
   H(+) + NADPH + a trans tetradec-2-enoyl-[acp] <-> NADP(+) + a myristoyl-[acp]  (intracellular)

155. MNXR63797_i, EC 2.3.1.41
   H(+) + a myristoyl-[acp] + malonyl-CoA <-> CoA + CO(2) + a 3-oxo-palmitoyl-[acp]  (intracellular)
   Genes: MetaCyc_GJU4_863_MONOMER

156. MNXR63794_i, EC 2.3.1.41
   H(+) + an octanoyl-[acp] + malonyl-CoA <-> CoA + CO(2) + a 3-oxo-decanoyl-[acp]  (intracellular)
   Genes: MetaCyc_GJU4_863_MONOMER

157. MNXR23871_i, EC 1.1.1.100
   H(+) + NADPH + a 3-oxo-decanoyl-[acp] <-> NADP(+) + an (R)-3-hydroxydecanoyl-[acp]  (intracellular)
   Genes: MetaCyc_GJU4_251_MONOMER or MetaCyc_GJU4_863_MONOMER

158. MNXR20342_i, EC 4.2.1.59
   H2O + a trans-Δ2-decenoyl-[acp] <-> an (R)-3-hydroxydecanoyl-[acp]  (intracellular)
   Genes: MetaCyc_GJU4_863_MONOMER

159. MNXR23861_i, EC 1.1.1.100
   H(+) + NADPH + an acetoacetyl-[acp] <-> NADP(+) + a (R)-3-hydroxybutanoyl-[acp]  (intracellular)
   Genes: MetaCyc_GJU4_251_MONOMER or MetaCyc_GJU4_863_MONOMER

160. MNXR20006_i, EC 4.2.1.59
   H2O + a crotonyl-[acp] <-> a (R)-3-hydroxybutanoyl-[acp]  (intracellular)

161. MNXR23862_i, EC 1.3.1.39
   H(+) + NADPH + a crotonyl-[acp] <-> NADP(+) + a butyryl-[acp]  (intracellular)
   Genes: MetaCyc_GJU4_863_MONOMER

162. MNXR37880_i, EC 2.3.1.41
   CO(2) + a 3-oxo-hexanoyl-[acp] + holo-[acyl-carrier protein] <-> a butyryl-[acp] + a malonyl-[acp]  (intracellular)

163. MNXR23948_i, EC 1.3.1.9
   H(+) + NADH(2-) + a crotonyl-[acp] <-> a butyryl-[acp] + NAD(+)  (intracellular)

164. Dihydrolipoamide:NAD+ oxidoreductase (MNXR55548_i), EC 1.8.1.4
   H(+) + NADH(2-) + lipoamide <-> (R)-dihydrolipoamide + NAD(+)  (intracellular)
   Genes: MetaCyc_GJU4_588_MONOMER

165. MNXR20330_i, EC 1.3.1.9
   H(+) + NADH(2-) + a trans-2-enoyl-[acyl-carrier protein] <-> a 2,3,4-saturated fatty acyl-[acp] + NAD(+)  (intracellular)

166. MNXR23954_i, EC 1.3.1.9
   H(+) + NADH(2-) + a trans hexadecenoyl-[acp] <-> a palmitoyl-[acp] + NAD(+)  (intracellular)

167. MNXR37887_i, EC 3.1.2.14
   H2O + a palmitoyl-[acp] <-> H(+) + palmitate + holo-[acyl-carrier protein]  (intracellular)

168. MNXR63989_i, EC 2.3.1.181
   an octanoyl-[acp] + lipoylprotein <-> a [lipoyl-carrier protein] N6-octanoyl-L-lysine + holo-[acyl-carrier protein]  (intracellular)

169. MNXR63877_i
   ATP + octanoate + lipoylprotein <-> diphosphate(3-) + AMP + a [lipoyl-carrier protein] N6-octanoyl-L-lysine  (intracellular)

170. MNXR63990_i, EC 2.8.1.8
   2 5'-deoxyadenosine + 2 L-methionine zwitterion + a [lipoyl-carrier protein] N6-lipoyl-L-lysine <-> 2 S-adenosyl-L-methionine + a [lipoyl-carrier protein] N6-octanoyl-L-lysine + 2 hydrogen sulfide  (intracellular)
   Genes: MetaCyc_GJU4_589_MONOMER

171. MNXR710_i, EC 2.1.1.163
   H(+) + S-adenosyl-L-homocysteine + menaquinol-8 <-> S-adenosyl-L-methionine + 2-demethylmenaquinol-8  (intracellular)
   Genes: MetaCyc_GJU4_454_MONOMER

172. S-adenosyl-L-methionine:tRNA 5-methylaminomethyl-2-thiouridine methyltransferase (MNXR59168_i), EC 2.1.1.61
   H(+) + S-adenosyl-L-homocysteine + tRNA containing 5-methylaminomethyl-2-thiouridylate <-> S-adenosyl-L-methionine + a tRNA containing 5-aminomethyl-2-thiouridine  (intracellular)
   Genes: MetaCyc_GJU4_301_MONOMER

173. MNXR62389_i, EC 2.1.1.197
   S-adenosyl-L-homocysteine + malonyl-CoA methyl ester <-> S-adenosyl-L-methionine + malonyl-CoA  (intracellular)

174. MNXR24845_i, EC 2.1.1.33
   S-adenosyl-L-homocysteine + N7-methylguanine46 in tRNA <-> guanine46 in tRNA + S-adenosyl-L-methionine  (intracellular)
   Genes: MetaCyc_GJU4_882_MONOMER

175. MNXR57541_i, EC 2.1.1.221
   H(+) + S-adenosyl-L-homocysteine + N1-methylguanine9 in tRNA <-> guanine9 in tRNA + S-adenosyl-L-methionine  (intracellular)
   Genes: MetaCyc_GJU4_28_MONOMER

176. MNXR57540_i, EC 2.1.1.228
   H(+) + S-adenosyl-L-homocysteine + N1-methylguanine37 in tRNA <-> guanine37 in tRNA + S-adenosyl-L-methionine  (intracellular)
   Genes: MetaCyc_GJU4_28_MONOMER

177. MNXR1632_i, EC 2.1.1.64
   H(+) + S-adenosyl-L-homocysteine + ubiquinol-8 <-> S-adenosyl-L-methionine + 3-demethylubiquinol-8  (intracellular)

178. MNXR63932_i, EC 2.7.7.41
   H(+) + a 1,2-diacylglycerol-3-phosphate + CTP(3-) <-> diphosphate(3-) + a CDP-2,3,4-saturated-diacylglycerol  (intracellular)
   Genes: MetaCyc_GJU4_478_MONOMER

179. MNXR63196_i, EC 6.3.4.19
   2 H(+) + diphosphate(3-) + AMP + a [tRNAIle2]-2-lysidine34 <-> a [tRNAIle2]-cytidine34 + ATP + L-lysinium(1+)  (intracellular)
   Genes: MetaCyc_GJU4_895_MONOMER

180. MNXR63715_i, EC 2.5.1.39
   4-hydroxybenzoate + all-trans-Heptaprenyl diphosphate <-> diphosphate(3-) + 3-heptaprenyl-4-hydroxybenzoate  (intracellular)
   Genes: MetaCyc_GJU4_230_MONOMER

181. MNXR56197_i, EC 2.5.1.39
   H(+) + diphosphate(3-) + 3-decaprenyl-4-hydroxybenzoate <-> 4-hydroxybenzoate + all-trans-decaprenyl diphosphate  (intracellular)
   Genes: MetaCyc_GJU4_230_MONOMER

182. MNXR21421_i, EC 2.5.1.39
   4-hydroxybenzoate + a polyisoprenyl diphosphate <-> diphosphate(3-) + a 4-hydroxy-3-polyprenylbenzoate  (intracellular)
   Genes: MetaCyc_GJU4_230_MONOMER

183. diphosphate phosphohydrolase (MNXR4373_i), EC 3.6.1.1
   H(+) + 2 phosphate <-> diphosphate(3-) + H2O  (intracellular)
   Genes: MetaCyc_GJU4_821_MONOMER

184. MNXR63935_i, EC 2.5.1.75
   Dimethylallyl diphosphate + polynucleotide <-> diphosphate(3-) + a tRNA containing N6-dimethylallyladenosine  (intracellular)
   Genes: MetaCyc_GJU4_815_MONOMER

185. MNXR62071_i, EC 2.7.7.19
   ATP + messenger RNA <-> diphosphate(3-) + messenger RNA  (intracellular)
   Genes: MetaCyc_GJU4_432_MONOMER or MetaCyc_GJU4_744_MONOMER

186. Deoxynucleoside triphosphate:DNA deoxynucleotidyltransferase (MNXR59141_i), EC 2.7.7.31, 2.7.7.49, 2.7.7.7
   2'-deoxyribonucleoside triphosphate + DNA <-> diphosphate(3-) + DNA  (intracellular)
   Genes: MetaCyc_GJU4_79_MONOMER or MetaCyc_GJU4_275_MONOMER or MetaCyc_GJU4_523_MONOMER or MetaCyc_GJU4_567_MONOMER or MetaCyc_GJU4_576_MONOMER

187. MNXR61655_i, EC 3.1.26.4
   H2O + a RNA-DNA hybrid <-> DNA + a nucleoside monophosphate  (intracellular)
   Genes: MetaCyc_GJU4_30_MONOMER

188. MNXR37944_i, EC 3.1.13.1
   a tRNA precursor with a 5' extension and a long 3' trailer <-> a tRNA precursor with a 5' extension + a nucleoside monophosphate  (intracellular)
   Genes: MetaCyc_GJU4_419_MONOMER

189. MNXR37999_i, EC 2.7.7.56
   ribonucleoside diphosphate + a tRNA precursor with a 5' extension <-> a tRNA precursor with a 5' extension and a short 3' extension + phosphate  (intracellular)
   Genes: MetaCyc_GJU4_897_MONOMER

190. MNXR37998_i, EC 3.1.13.1
   a tRNA precursor with a 5' extension and a long 3' trailer <-> a tRNA precursor with a 5' extension and a short 3' extension + a nucleoside monophosphate  (intracellular)
   Genes: MetaCyc_GJU4_366_MONOMER or MetaCyc_GJU4_419_MONOMER

191. MNXR38001_i, EC 3.1.13.5
   a tRNA precursor with a 5' extension and a short 3' extension <-> a tRNA precursor with a 5' extension + a nucleoside monophosphate  (intracellular)

192. MNXR24308_i, EC 3.1.26.5
   a tRNA precursor with a 5' extension <-> a single-stranded RNA + an uncharged tRNA  (intracellular)
   Genes: MetaCyc_GJU4_366_MONOMER

193. MNXR19663_i, EC 3.1.26.3
   RNase III mRNA processing substrate <-> RNase III processing product mRNA + 2 a single-stranded RNA  (intracellular)
   Genes: MetaCyc_GJU4_311_MONOMER or MetaCyc_GJU4_366_MONOMER

194. MNXR24321_i, EC 3.1.26.12
   RNase E mRNA processing substrate <-> RNase E processing product mRNA + a single-stranded RNA  (intracellular)
   Genes: MetaCyc_GJU4_366_MONOMER or MetaCyc_GJU4_859_MONOMER

195. MNXR19661_i, EC 3.1.26.12
   RNase E degradation substrate mRNA <-> a single-stranded RNA  (intracellular)
   Genes: MetaCyc_GJU4_366_MONOMER or MetaCyc_GJU4_859_MONOMER

196. MNXR24322_i, EC 3.1.26.12
   5S rRNA + 2 a single-stranded RNA <-> 9S rRNA  (intracellular)
   Genes: MetaCyc_GJU4_366_MONOMER or MetaCyc_GJU4_859_MONOMER

197. MNXR24323_i, EC 3.1.26.12
   RNase G degradation substrate mRNA <-> 2 a single-stranded RNA  (intracellular)
   Genes: MetaCyc_GJU4_366_MONOMER or MetaCyc_GJU4_859_MONOMER

198. MNXR19665_i, EC 3.1.26.5
   a tRNA precursor with a 5' extension and a short 3' extension <-> a single-stranded RNA + a tRNA precursor with a short 3' extension  (intracellular)
   Genes: MetaCyc_GJU4_366_MONOMER or MetaCyc_GJU4_833_MONOMER or MetaCyc_GJU4_834_MONOMER

199. MNXR38002_i, EC 3.1.13.5
   a tRNA precursor with a short 3' extension <-> an uncharged tRNA + a nucleoside monophosphate  (intracellular)

200. MNXR38000_i, EC 2.7.7.56
   ribonucleoside diphosphate + an uncharged tRNA <-> a tRNA precursor with a short 3' extension + phosphate  (intracellular)
   Genes: MetaCyc_GJU4_897_MONOMER

201. MNXR38004_i, EC 3.1.13.1
   a nucleoside monophosphate <-> mutated tRNA  (intracellular)
   Genes: MetaCyc_GJU4_419_MONOMER

202. MNXR36848_i, EC 3.1.13.1
   a nucleoside monophosphate <-> RNase II degradation substrate mRNA  (intracellular)
   Genes: MetaCyc_GJU4_366_MONOMER or MetaCyc_GJU4_419_MONOMER

203. MNXR61637_i, EC 3.1.11.6
   H2O + single-stranded DNA <-> a single-stranded oligodeoxyribonucleotide + a nucleoside monophosphate  (intracellular)
   Genes: MetaCyc_GJU4_347_MONOMER or MetaCyc_GJU4_348_MONOMER

204. 5'-ribonucleotide phosphohydrolase (MNXR36394_i), EC 3.1.3.31, 3.1.3.5
   H2O + a nucleoside monophosphate <-> ribonucleoside + phosphate  (intracellular)
   Genes: MetaCyc_GJU4_229_MONOMER

205. MNXR24313_i, EC 3.1.26.12
   a polycistronic tRNA precursor <-> a tRNA precursor with a 5' extension and a short 3' extension + a polycistronic tRNA precursor  (intracellular)
   Genes: MetaCyc_GJU4_366_MONOMER or MetaCyc_GJU4_859_MONOMER

206. MNXR24306_i, EC 3.1.26.12
   a polycistronic tRNA precursor <-> a polycistronic tRNA precursor + a tRNA precursor with a 5' extension and a long 3' trailer  (intracellular)
   Genes: MetaCyc_GJU4_366_MONOMER or MetaCyc_GJU4_859_MONOMER

207. MNXR14612_i, EC 2.7.7.48, 2.7.7.6
   diphosphate(3-) + RNA <-> RNA + ribonucleoside triphosphate  (intracellular)
   Genes: MetaCyc_GJU4_329_MONOMER or MetaCyc_GJU4_538_MONOMER

208. MNXR61660_i, EC 3.1.27.1, 3.1.27.5
   RNA + H2O <-> a 3' phosphooligonucleotide + nucleoside 3'-phosphate  (intracellular)
   Genes: MetaCyc_GJU4_366_MONOMER

209. MNXR17217_i, EC 2.7.7.56, 2.7.7.8
   RNA + ribonucleoside diphosphate <-> RNA + phosphate  (intracellular)
   Genes: MetaCyc_GJU4_897_MONOMER

210. ATP:nucleoside-diphosphate phosphotransferase (MNXR8314_i), EC 2.7.4.6
   H(+) + ATP + ribonucleoside diphosphate <-> ribonucleoside triphosphate + ADP  (intracellular)
   Genes: MetaCyc_GJU4_531_MONOMER

211. MNXR24114_i, EC 2.7.7.63
   H(+) + an apo glycine-cleavage complex H protein + lipoate + ATP <-> diphosphate(3-) + AMP + a [glycine-cleavage complex H protein] N6-lipoyl-L-lysine  (intracellular)
   Genes: MetaCyc_GJU4_299_MONOMER or MetaCyc_GJU4_530_MONOMER

212. MNXR62758_i, EC 2.7.7.63
   AMP + a [glycine-cleavage complex H protein] N6-lipoyl-L-lysine <-> an apo glycine-cleavage complex H protein + lipoyl-AMP(1-)  (intracellular)
   Genes: MetaCyc_GJU4_299_MONOMER or MetaCyc_GJU4_530_MONOMER

213. MNXR63595_i, EC 2.7.7.63
   AMP + a [lipoyl-carrier protein] N6-lipoyl-L-lysine <-> lipoyl-AMP(1-) + lipoylprotein  (intracellular)
   Genes: MetaCyc_GJU4_299_MONOMER or MetaCyc_GJU4_530_MONOMER

214. MNXR62751_i, EC 3.5.1.-
   H2O + a [lipoyl-carrier protein] N6-lipoyl-L-lysine <-> lipoate + lipoylprotein  (intracellular)

215. MNXR62752_i, EC 2.3.1.200
   a [lipoyl-carrier protein] N6-lipoyl-L-lysine + glycine cleavage system lipoyl carrier <-> a [glycine-cleavage complex H protein] N6-lipoyl-L-lysine + lipoylprotein  (intracellular)

216. MNXR24017_i, EC 2.7.7.73
   diphosphate(3-) + a carboxy-adenylated-[ThiS sulfur-carrier protein] <-> a ThiS sulfur-carrier protein + ATP  (intracellular)

217. MNXR24802_i, EC 2.8.1.10
   2-iminoacetate + 1-deoxy-D-xylulose 5-phosphate(2-) + a thiocarboxy-adenylated-[ThiS-Protein] <-> a ThiS sulfur-carrier protein + 2 H2O + (R,Z)- 2-(2-carboxy-4-methylthiazol-5(2H)-ylidene)ethyl phosphate  (intracellular)

218. MNXR20176_i, EC 6.3.4.15
   a biotinylated [BCCP monomer] + diphosphate(3-) + AMP <-> a [biotin-carboxyl-carrier protein monomer] + ATP + biotin  (intracellular)

219. MNXR37883_i, EC 2.3.1.41
   CO(2) + a 3-oxo-dodecanoyl-[acp] + holo-[acyl-carrier protein] <-> a decanoyl-[acp] + a malonyl-[acp]  (intracellular)

220. MNXR23872_i, EC 1.3.1.39
   H(+) + NADPH + a trans-Δ2-decenoyl-[acp] <-> NADP(+) + a decanoyl-[acp]  (intracellular)

221. MNXR23951_i, EC 1.3.1.9
   H(+) + NADH(2-) + a trans-Δ2-decenoyl-[acp] <-> a decanoyl-[acp] + NAD(+)  (intracellular)

222. MNXR23953_i, EC 1.3.1.9
   H(+) + NADH(2-) + a trans tetradec-2-enoyl-[acp] <-> a myristoyl-[acp] + NAD(+)  (intracellular)

223. MNXR23952_i, EC 1.3.1.9
   H(+) + NADH(2-) + a trans dodec-2-enoyl-[acp] <-> a dodecanoyl-[acp] + NAD(+)  (intracellular)

224. MNXR23950_i, EC 1.3.1.9
   H(+) + NADH(2-) + a trans oct-2-enoyl-[acp] <-> an octanoyl-[acp] + NAD(+)  (intracellular)

225. MNXR23869_i, EC 1.3.1.39
   H(+) + NADPH + a trans oct-2-enoyl-[acp] <-> NADP(+) + an octanoyl-[acp]  (intracellular)

226. MNXR37882_i, EC 2.3.1.41
   CO(2) + a 3-oxo-decanoyl-[acp] + holo-[acyl-carrier protein] <-> an octanoyl-[acp] + a malonyl-[acp]  (intracellular)

227. MNXR37881_i, EC 2.3.1.41
   CO(2) + a 3-oxo-octanoyl-[acp] + holo-[acyl-carrier protein] <-> a malonyl-[acp] + a hexanoyl-[acp]  (intracellular)

228. MNXR23949_i, EC 1.3.1.9
   H(+) + NADH(2-) + a trans hex-2-enoyl-[acp] <-> a hexanoyl-[acp] + NAD(+)  (intracellular)

229. MNXR22917_i, EC 1.8.1.4
   H(+) + NADH(2-) + a [2-oxoglutarate dehydrogenase E2 protein] N6-lipoyl-L-lysine <-> a [2-oxoglutarate dehydrogenase E2 protein] N6-dihydrolipoyl-L-lysine + NAD(+)  (intracellular)
   Genes: MetaCyc_GJU4_57_MONOMER or MetaCyc_GJU4_588_MONOMER

230. MNXR22918_i, EC 1.8.1.4
   H(+) + NADH(2-) + an [apo BCAA dehydrogenase E2 protein] N6-lipoyl-L-lysine <-> an [apo BCAA dehydrogenase E2 protein] N6-dihydrolipoyl-L-lysine + NAD(+)  (intracellular)
   Genes: MetaCyc_GJU4_360_MONOMER or MetaCyc_GJU4_588_MONOMER

231. MNXR61473_i, EC 1.8.1.4
   H(+) + NADH(2-) + a [lipoyl-carrier protein] N6-lipoyl-L-lysine <-> a [lipoyl-carrier protein] N6-dihydrolipoyl-L-lysine + NAD(+)  (intracellular)
   Genes: MetaCyc_GJU4_588_MONOMER

232. 3-methyl-2-oxobutanoate:NAD+ oxidoreductase (CoA-mehtylpropanoylating) (MNXR3956_i), EC 1.2.1.25
   CoA + 3-methyl-2-oxobutanoate + NAD(+) <-> NADH(2-) + CO(2) + isobutyryl-CoA  (intracellular)
   Genes: MetaCyc_GJU4_360_MONOMER

233. MNXR22349_i
   NADH(2-) + H2O <-> (6R)-6beta-hydroxy-1,4,5,6-tetrahydronicotinamide adenine dinucleotide  (intracellular)

234. MNXR22348_i
   NADH(2-) + H2O <-> (6S)-6beta-hydroxy-1,4,5,6-tetrahydronicotinamide adenine dinucleotide  (intracellular)

235. MNXR19616_i, EC 1.1.1.100
   H(+) + NADPH + a 3-oxoacyl-[acp] <-> NADP(+) + a (3R)-3-hydroxyacyl-[acyl-carrier protein]  (intracellular)
   Genes: MetaCyc_GJU4_251_MONOMER or MetaCyc_GJU4_863_MONOMER

236. MNXR19611_i, EC 4.2.1.59
   H2O + a trans-2-enoyl-[acyl-carrier protein] <-> a (3R)-3-hydroxyacyl-[acyl-carrier protein]  (intracellular)
   Genes: MetaCyc_GJU4_863_MONOMER

237. RXN3O-5293
   a stearoyl-[acp] + NADP(+) <-> a trans-octadec-2-enoyl-[acp] + NADPH + H(+)  (intracellular)

238. superoxide:superoxide oxidoreductase (MNXR4893_i), EC 1.15.1.1
   2 H(+) + 2 superoxide <-> hydrogen peroxide + dioxygen  (intracellular)
   Genes: MetaCyc_GJU4_308_MONOMER

239. RXN-13836
   a 7-hydroxy-long-chain acyl-[acp]: + a reduced flavodoxin + dioxygen <-> a 7,8-dihydroxy-long-chain acyl-[acp]: + an oxidized flavodoxin + H2O  (intracellular)

240. MNXR24365_i
   H2O + dATP + an oxidized flavodoxin <-> ATP + a reduced flavodoxin  (intracellular)

241. MNXR63906_i, EC 1.10.3.-
   4 H(+) + 2 H2O + 2 L-glutamine residue <-> 4 H(+) + 2 an ubiquinol + dioxygen  (intracellular)
   Genes: MetaCyc_GJU4_14_MONOMER or MetaCyc_GJU4_15_MONOMER

242. MNXR62587_i, EC 1.10.3.10, 1.10.3.11
   5 H(+) + 2 H2O + 2 L-glutamine residue <-> 5 H(+) + 2 an ubiquinol + dioxygen  (intracellular)
   Genes: MetaCyc_GJU4_14_MONOMER or MetaCyc_GJU4_15_MONOMER

243. MNXR64189_i, EC 1.3.5.1
   succinate(2-) + L-glutamine residue <-> an ubiquinol + fumarate(2-)  (intracellular)
   Genes: MetaCyc_GJU4_622_MONOMER

244. MNXR52112_i, EC 1.3.5.4
   succinate(2-) + a menaquinone <-> a menaquinol + fumarate(2-)  (intracellular)
   Genes: MetaCyc_GJU4_622_MONOMER

245. MNXR63934_i, EC 1.3.5.3
   protoporphyrinogen(2-) + 3 a menaquinone <-> 3 a menaquinol + Protoporphyrin  (intracellular)

246. MNXR64188_i, EC 6.2.1.4
   H(+) + CoA + succinate(2-) + GTP <-> GDP(2-) + phosphate + succinyl-CoA  (intracellular)
   Genes: MetaCyc_GJU4_874_MONOMER or MetaCyc_GJU4_875_MONOMER

247. Itaconate:CoA ligase (GDP-forming) (MNXR55661_i), EC 6.2.1.4
   H(+) + CoA + itaconate(2-) + GTP <-> itaconyl-CoA(5-) + GDP(2-) + phosphate  (intracellular)
   Genes: MetaCyc_GJU4_874_MONOMER or MetaCyc_GJU4_875_MONOMER

248. MNXR63988_i, EC 1.17.4.-
   H2O + dGDP + an oxidized NrdH glutaredoxin-like protein <-> GDP(2-) + a reduced NrdH glutaredoxin-like protein  (intracellular)

249. MNXR63987_i, EC 1.17.4.-
   H2O + dADP + an oxidized NrdH glutaredoxin-like protein <-> ADP + a reduced NrdH glutaredoxin-like protein  (intracellular)

250. MNXR24226_i
   H(+) + NH4(+) <-> NH4(+)  (intracellular)

251. MNXR62931_i, EC 1.4.3.19
   H(+) + 2-iminoacetate + H2O <-> NH4(+) + glyoxylate  (intracellular)

252. MNXR37222_i, EC 2.5.1.61
   4 H(+) + H2O + 4 porphobilinogen(1-) <-> 4 H(+) + 4 NH4(+) + hydroxymethylbilane  (intracellular)
   Genes: MetaCyc_GJU4_313_MONOMER

253. MNXR61613_i, EC 2.7.3.9
   pyruvate + 3'-phospho-L-histidine <-> a [protein]-L-histidine + phosphoenolpyruvate  (intracellular)
   Genes: MetaCyc_GJU4_355_MONOMER

254. MNXR37313_i
   beta-D-glucose 1-phosphate(2-) <-> alpha-D-glucose 1-phosphate(2-)  (intracellular)